Lactobacillus reuteri strain 111v (Tjmoutinho/Lactobacillus): Glyoxylate and dicarboxylate metabolism
Organism: Limosilactobacillus reuteri
3 reactions and 3 genes.
The model file names no subsystems; reactions are grouped by the subsystem or pathway that their identifiers have in BiGG, VMH, KEGG or MetaCyc, so a group may be only a fragment of its pathway.

reaction | equation | compartment | EC | gene rule | PMID
rxn01135_c: Oxalate:CoA ligase (AMP-forming) | ATP + CoA + Oxalate <=> PPi + AMP + Oxalyl-CoA | cytosol | 6.2.1.8 | 1598_._329_._peg_._224 | -
rxn00908_c: glycine synthase | NAD + Glycine + Tetrahydrofolate <=> NADH + CO2 + NH3 + 5-10-Methylenetetrahydrofolate | cytosol | 1.4.4.2, 1.8.1.4, 2.1.2.10 | 1598_._329_._peg_._145 | -
rxn01014_c: hydroxypyruvate carboxy-lyase (glycolaldehyde-forming) | H+ + Hydroxypyruvate <=> CO2 + Glycolaldehyde | cytosol | 4.1.1.40 | 1598_._329_._peg_._1963 | -